One subsystem of 1003201.3 (emmamglass/ProbioticsAndWomensHealth), a genome-scale metabolic model of Rickettsia typhi str. TH1527: 13 reactions and 3 genes.
The model file names no subsystems; reactions are grouped by the subsystem or pathway that their identifiers have in BiGG, VMH, KEGG or MetaCyc, so a group may be only a fragment of its pathway.
Identifiers like rty:RT0547 are KEGG genes, often of other species, which seem to stand in for this genome's matching genes.

1. 3-Hydroxyacyl-Coa Dehydrogenase (C8:0), EC 1.1.1.211, 1.1.1.35
   3-Oxooctanoyl-CoA + NADH + H+ ⇌ (S)-Hydroxyoctanoyl-CoA + NAD  (cytosol)
   Genes: rty:RT0547

2. Enoyl-Coa Hydratase (C8:0), EC 4.2.1.17, 4.2.1.74
   (S)-Hydroxyoctanoyl-CoA ⇌ (2E)-Octenoyl-CoA + H2O  (cytosol)
   Genes: rty:RT0547

3. Enoyl-Coa Hydratase (C10:0), EC 4.2.1.17, 4.2.1.74
   (S)-Hydroxydecanoyl-CoA ⇌ (2E)-Decenoyl-CoA + H2O  (cytosol)
   Genes: rty:RT0547

4. 3-Hydroxyacyl-Coa Dehydrogenase (C12:0), EC 1.1.1.211, 1.1.1.35
   3-Oxododecanoyl-CoA + NADH + H+ ⇌ (S)-3-Hydroxydodecanoyl-CoA + NAD  (cytosol)
   Genes: rty:RT0547

5. Enoyl-Coa Hydratase (C12:0), EC 4.2.1.17, 4.2.1.74
   (S)-3-Hydroxydodecanoyl-CoA ⇌ (2E)-Dodecenoyl-CoA + H2O  (cytosol)
   Genes: rty:RT0547

6. 3-Hydroxyacyl-Coa Dehydrogenase (C14:0), EC 1.1.1.211, 1.1.1.35
   3-Oxotetradecanoyl-CoA + NADH + H+ ⇌ (S)-3-Hydroxytetradecanoyl-CoA + NAD  (cytosol)
   Genes: rty:RT0547

7. Enoyl-Coa Hydratase (C14:0), EC 4.2.1.17, 4.2.1.74
   (S)-3-Hydroxytetradecanoyl-CoA ⇌ (2E)-Tetradecenoyl-CoA + H2O  (cytosol)
   Genes: rty:RT0547

8. 3-Hydroxyacyl-Coa Dehydrogenase (C16:0), EC 1.1.1.211, 1.1.1.35
   3-Oxopalmitoyl-CoA + NADH + H+ ⇌ (S)-3-Hydroxyhexadecanoyl-CoA + NAD  (cytosol)
   Genes: rty:RT0547

9. Enoyl-Coa Hydratase (C16:0), EC 4.2.1.17, 4.2.1.74
   (S)-3-Hydroxyhexadecanoyl-CoA ⇌ (2E)-Hexadecenoyl-CoA + H2O  (cytosol)
   Genes: rty:RT0547

10. Acetyl-Coa C-Acyltransferase, Putative / 3-Ketoacyl-Coa Thiolase, Putative, EC 2.3.1.16, 2.3.1.9
   Butyryl-CoA + Acetyl-CoA ⇌ CoA + 3-Oxohexanoyl-CoA  (cytosol)
   Genes: rty:RT0722

11. 3-Hydroxyacyl-Coa Dehydrogenase (C6:0), EC 1.1.1.211, 1.1.1.35
   3-Oxohexanoyl-CoA + NADH + H+ ⇌ NAD + (S)-Hydroxyhexanoyl-CoA  (cytosol)
   Genes: rty:RT0547

12. Enoyl-Coa Hydratase (C6:0), EC 4.2.1.-, 4.2.1.17, 4.2.1.74
   (S)-Hydroxyhexanoyl-CoA ⇌ (2E)-Hexenoyl-CoA + H2O  (cytosol)
   Genes: rty:RT0547

13. (3R)-3-Hydroxyacyl-CoA:NADP+ oxidoreductase, EC 1.1.1.330, 1.1.1.36
   (R)-3-Hydroxyacyl-CoA + NADP ⇌ 3-Oxoacyl-CoA + NADPH + H+  (cytosol)
   Genes: rty:RT0095

Genes: rty:RT0547, rty:RT0722, rty:RT0095

Subsystem: Fatty acid elongation